Purine and Pyrimidine Biosynthesis in Lysinibacillus fusiformis RB 21
Subsystem of EMBL GEMs Lysinibacillus fusiformis RB 21, a genome-scale metabolic model of Lysinibacillus fusiformis RB 21. It holds 18 reactions and 19 genes.
The model file names no subsystems; reactions are grouped by the subsystem or pathway that their identifiers have in BiGG, VMH, KEGG or MetaCyc, so a group may be only a fragment of its pathway.

reaction | equation | compartment | EC | gene rule | PMID
Aspartate carbamoyltransferase | L-Aspartate + Carbamoyl phosphate → N-Carbamoyl-L-aspartate + H+ + Phosphate | cytosol | 2.1.3.2 | HR49_RS18910 | -
Dihydroorotase | (S)-Dihydroorotate + H2O ⇌ N-Carbamoyl-L-aspartate + H+ | cytosol | 3.5.2.3 | HR49_RS18905 | -
CTP synthase (glutamine) | ATP + L-Glutamine + H2O + UTP → ADP + CTP + L-Glutamate + 2 H+ + Phosphate | cytosol | 6.3.4.2 | HR49_RS21120 | -
Dihydoorotic acid dehydrogenase  irreversible | (S)-Dihydroorotate + O2 → Hydrogen peroxide + Orotate | cytosol | 1.3.99.11 | HR49_RS18890 and HR49_RS18885 | -
Orotate phosphoribosyltransferase | Orotidine 5'-phosphate + Diphosphate ⇌ Orotate + 5-Phospho-alpha-D-ribose 1-diphosphate | cytosol | 2.4.2.10 | pyrE | -
Glutamine phosphoribosyldiphosphate amidotransferase | L-Glutamine + H2O + 5-Phospho-alpha-D-ribose 1-diphosphate → L-Glutamate + Diphosphate + 5-Phospho-beta-D-ribosylamine | cytosol | 2.4.2.14 | purF | -
Phosphoribosylglycinamide synthase | ATP + Glycine + 5-Phospho-beta-D-ribosylamine ⇌ ADP + N1-(5-Phospho-D-ribosyl)glycinamide + H+ + Phosphate | cytosol | 6.3.4.13 | purD | -
Phosphoribosylglycinamide formyltransferase | 10-Formyltetrahydrofolate + N1-(5-Phospho-D-ribosyl)glycinamide ⇌ N2-Formyl-N1-(5-phospho-D-ribosyl)glycinamide + H+ + 5,6,7,8-Tetrahydrofolate | cytosol | 2.1.2.2 | purN | -
Phosphoribosylaminoimidazolecarboxamide formyltransferase | 10-Formyltetrahydrofolate + 5-Amino-1-(5-Phospho-D-ribosyl)imidazole-4-carboxamide ⇌ 5-Formamido-1-(5-phospho-D-ribosyl)imidazole-4-carboxamide + 5,6,7,8-Tetrahydrofolate | cytosol | 2.1.2.3 | purH | -
Orotidine-5'-phosphate decarboxylase | H+ + Orotidine 5'-phosphate → CO2 + UMP | cytosol | 4.1.1.23 | pyrF | -
Phosphoribosylaminoimidazolesuccinocarboxamide synthase | 5-amino-1-(5-phospho-D-ribosyl)imidazole-4-carboxylate + L-Aspartate + ATP → (S)-2-[5-Amino-1-(5-phospho-D-ribosyl)imidazole-4-carboxamido]succinate + ADP + H+ + Phosphate | cytosol | 6.3.2.6 | purC or HR49_RS15420 | -
Adenylosuccinate lyase | (S)-2-[5-Amino-1-(5-phospho-D-ribosyl)imidazole-4-carboxamido]succinate ⇌ 5-Amino-1-(5-Phospho-D-ribosyl)imidazole-4-carboxamide + Fumarate | cytosol | 4.3.2.2 | purB | -
Adenylsuccinate lyase | N6-(1,2-Dicarboxyethyl)-AMP ⇌ AMP + Fumarate | cytosol | 4.3.2.2 | purB | -
Adenylosuccinate synthase | L-Aspartate + GTP + IMP → N6-(1,2-Dicarboxyethyl)-AMP + GDP + 2 H+ + Phosphate | cytosol | 6.3.4.4 | HR49_RS00210 | -
Guanylate kinase  GMPdATP | DATP + GMP ⇌ DADP + GDP | cytosol | 2.7.4.8 | gmk | -
GMP reductase | GMP + 2 H+ + NADPH → IMP + NADP+ + Ammonium | cytosol | 1.7.1.7 | guaC | -
IMP dehydrogenase | H2O + IMP + NAD+ → H+ + NADH + Xanthosine 5'-phosphate | cytosol | 1.1.1.205 | guaB | -
GMP synthase | ATP + L-Glutamine + H2O + Xanthosine 5'-phosphate → AMP + L-Glutamate + GMP + 2 H+ + Diphosphate | cytosol | 6.3.5.2 | guaA | -

Genes: purB, HR49_RS00210, purH, HR49_RS18910, HR49_RS21120, HR49_RS18890, HR49_RS18885, HR49_RS18905, purN, gmk, purF, guaC, guaA, guaB, pyrF, pyrE, purD, purC, HR49_RS15420